Anthocyanin biosynthesis in Lactobacillus sp. UBA5800
Subsystem of Lactobacillus sp. UBA5800 (Tjmoutinho/Lactobacillus), a genome-scale metabolic model of Lactobacillus sp. UBA5800. It holds 6 reactions and 1 gene.
The model file names no subsystems; reactions are grouped by the subsystem or pathway that their identifiers have in BiGG, VMH, KEGG or MetaCyc, so a group may be only a fragment of its pathway.

1. hydroxycinnamoyl-CoA:anthocyanidin 3,5-diglucoside 5-O-glucoside-6'''-O-hydroxycinnamoyltransferase (rxn07670_c), EC 2.3.1.153
   4-Coumaroyl-CoA + Pelargonin <-> CoA + Pelargonidin 3-O-beta-D-glucoside 5-O-(6-coumaroyl-beta-D-glucoside)  (cytosol)
   Genes: 1946727_._3_._peg_._1039

2. hydroxycinnamoyl-CoA:anthocyanidin 3,5-diglucoside 5-O-glucoside-6'''-O-hydroxycinnamoyltransferase (rxn07721_c), EC 2.3.1.153
   Caffeoyl-CoA + Cyanin <-> CoA + Cyanidin 3-glucoside 5-caffeoylglucoside  (cytosol)
   Genes: 1946727_._3_._peg_._1039

3. hydroxycinnamoyl-CoA:anthocyanidin 3,5-diglucoside 5-O-glucoside-6'''-O-hydroxycinnamoyltransferase (rxn07734_c), EC 2.3.1.153
   Caffeoyl-CoA + Delphin <-> CoA + Delphinidin 3-glucoside 5-caffoyl-glucoside  (cytosol)
   Genes: 1946727_._3_._peg_._1039

4. hydroxycinnamoyl-CoA:anthocyanidin 3,5-diglucoside 5-O-glucoside-6'''-O-hydroxycinnamoyltransferase (rxn07673_c), EC 2.3.1.153
   4-Coumaroyl-CoA + Delphin <-> CoA + Delphinidin 3-O-beta-D-glucoside 5-O-(6-coumaroyl-beta-D-glucoside)  (cytosol)
   Genes: 1946727_._3_._peg_._1039

5. hydroxycinnamoyl-CoA:anthocyanidin 3,5-diglucoside 5-O-glucoside-6'''-O-hydroxycinnamoyltransferase (rxn07720_c), EC 2.3.1.153
   Caffeoyl-CoA + Pelargonin <-> CoA + Pelargonidin 3-glucoside 5-caffeoylglucoside  (cytosol)
   Genes: 1946727_._3_._peg_._1039

6. hydroxycinnamoyl-CoA:anthocyanidin 3,5-diglucoside 5-O-glucoside-6'''-O-hydroxycinnamoyltransferase (rxn07672_c), EC 2.3.1.153
   4-Coumaroyl-CoA + Cyanin <-> CoA + Cyanidin 3-O-beta-D-glucoside 5-O-(6-coumaroyl-beta-D-glucoside)  (cytosol)
   Genes: 1946727_._3_._peg_._1039